1512.95 (emmamglass/ProbioticsAndWomensHealth): Phenylpropanoid biosynthesis
Organism: [Clostridium] symbiosum
4 reactions and 5 genes.
The model file names no subsystems; reactions are grouped by the subsystem or pathway that their identifiers have in BiGG, VMH, KEGG or MetaCyc, so a group may be only a fragment of its pathway.
The model names genes by KEGG entries, such as now:GBF35_11770. These are probably homologs, not this organism's own genes.

- beta-D-Glucosyl-2-coumarinate + H2O <=> beta-D-Glucose + 2-Coumarinate in the cytosol. Beta-D-Glucosyl-2-Coumarinate Glucohydrolase (EC 3.2.1.21), encoded by now:GBF35_11770 or noa:BKM31_32915 or lacy:A4V08_36015.
- 4-Coumarate + H+ => 4-Vinylphenol + CO2 in the cytosol. phenylacrylic acid decarboxylase (EC 4.1.1.-), encoded by pfac:PFJ30894_01606.
- Caffeate + H+ => 3,4-Dihydroxystyrene + CO2 in the cytosol. rxn02415 (EC 4.1.1.-), encoded by pfac:PFJ30894_01606.
- 5-Hydroxyferuloyl-CoA + S-Adenosyl-L-methionine <=> Sinapoyl-CoA + S-Adenosyl-homocysteine + H+ in the cytosol. S-Adenosyl-L-Methionine:Caffeoyl-Coa 3-O-Methyltransferase (EC 2.1.1.104), encoded by bce:BC4378.